One subsystem of Diaphorobacter-nitroreducens (paromita98/RECONSTRUCTION-OF-GENOME-SCALE-METABOLIC-MODEL), a genome-scale metabolic model of Diaphorobacter nitroreducens: 3 reactions and 6 genes.

reaction | equation | compartment | EC | gene rule | PMID
3-oxoadipate:NAD+ oxidoreductase | H+ + NADH + Maleylacetate -> NAD + 3-Oxoadipate | cytosol | 1.3.1.32 | NZ_CP016278_1_1146172_1147626 or NZ_CP016278_1_1242320_1243795 or NZ_CP016278_1_2094797_2096215 or NZ_CP016278_1_2209637_2208204 or NZ_CP016278_1_470053_468872 or NZ_CP016278_1_747386_745956 | -
3-oxoadipate:NADP+ oxidoreductase | H+ + NADPH + Maleylacetate -> NADP + 3-Oxoadipate | cytosol | 1.3.1.32 | NZ_CP016278_1_1146172_1147626 or NZ_CP016278_1_1242320_1243795 or NZ_CP016278_1_2094797_2096215 or NZ_CP016278_1_2209637_2208204 or NZ_CP016278_1_470053_468872 or NZ_CP016278_1_747386_745956 | -
maleylacetate reductase | H+ + NADH + 5-Methylmaleylacetate -> NAD + 2-Methyl-3-oxoadipate | cytosol | 1.3.1.32 | NZ_CP016278_1_1146172_1147626 or NZ_CP016278_1_1242320_1243795 or NZ_CP016278_1_2094797_2096215 or NZ_CP016278_1_2209637_2208204 or NZ_CP016278_1_470053_468872 or NZ_CP016278_1_747386_745956 | -

Subsystem: 4-sulfocatechol degradation